Sphingolipid metabolism in Saccharomyces cerevisiae S288C
Subsystem of CBS7960 (cdanielmachado/yeast_36_strains), a genome-scale metabolic model of Saccharomyces cerevisiae S288C. It holds 63 reactions and 21 genes.
The model file names no subsystems; reactions are grouped by the subsystem or pathway that their identifiers have in BiGG, VMH, KEGG or MetaCyc, so a group may be only a fragment of its pathway.

1. Sphingoid base phosphate phosphatase  sphinganine 1 phosphatase   endoplasmic reticulum (SBPP1er), EC 3.1.3, 3.1.3.-, 3.1.3.4
   H2O + Sphinganine 1 phosphate => Phosphate + Sphinganine  (endoplasmic reticulum)
   Genes: LCB3 or YSR3

2. Ceramide 1 synthase  24C   endoplasmic reticular (CERS124er)
   Sphinganine + Tetracosanoyl CoA n C240CoA => Ceramide 1 Sphinganinen C240 + CoA + H+  (endoplasmic reticulum)
   Genes: LAC1 or LAG1 or YDC1

3. Alkaline ceramidase  ceramide 1   endoplasmic reticulum (CERASE124er)
   Ceramide 1 Sphinganinen C240 + CoA + H+ => Sphinganine + Tetracosanoyl CoA n C240CoA  (endoplasmic reticulum)
   Genes: YDC1

4. Ceramide 1 synthase  26C   endoplasmic reticular (CERS126er)
   Hexacosanoyl CoA n C260CoA + Sphinganine => Ceramide 1 Sphinganinen C260 + CoA + H+  (endoplasmic reticulum)
   Genes: LAC1 or LAG1 or YDC1

5. Alkaline ceramidase  ceramide 1   endoplasmic reticulum (CERASE126er)
   Ceramide 1 Sphinganinen C260 + CoA + H+ => Hexacosanoyl CoA n C260CoA + Sphinganine  (endoplasmic reticulum)
   Genes: YDC1

6. Ceramide 2 synthase  26C   endoplasmic reticular (CERS226er)
   Hexacosanoyl CoA n C260CoA + Phytosphingosine => Ceramide 2 Phytosphingosinen C260 + CoA + H+  (endoplasmic reticulum)
   Genes: LAC1 or LAG1 or YPC1

7. Alkaline ceramidase  ceramide 2   endoplasmic reticulum (CERASE226er)
   Ceramide 2 Phytosphingosinen C260 + CoA + H+ => Hexacosanoyl CoA n C260CoA + Phytosphingosine  (endoplasmic reticulum)
   Genes: YDC1 or YPC1

8. Ceramide 2 synthase  24C   endoplasmic reticular (CERS224er)
   Phytosphingosine + Tetracosanoyl CoA n C240CoA => Ceramide 2 Phytosphingosinen C240 + CoA + H+  (endoplasmic reticulum)
   Genes: LAC1 or LAG1 or YPC1

9. Alkaline ceramidase  ceramide 2   endoplasmic reticulum (CERASE224er)
   Ceramide 2 Phytosphingosinen C240 + CoA + H+ => Phytosphingosine + Tetracosanoyl CoA n C240CoA  (endoplasmic reticulum)
   Genes: YDC1 or YPC1

10. Sphingoid base phosphate phosphatase  phytosphingosine 1 phosphate   endoplasmic reticulum (SBPP2er), EC 3.1.3
   H2O + Phytosphingosine 1 phosphate => Phosphate + Phytosphingosine  (endoplasmic reticulum)
   Genes: LCB3 or YSR3

11. Serine C palmitoyltransferase (SERPT), EC 2.3.1.50
   H+ + Palmitoyl-CoA (n-C16:0CoA) + L-Serine => 3 Dehydrosphinganine + CO2 + CoA  (cytosol)
   Genes: LCB1 and LCB2 and TSC3

12. 3 Dehydrosphinganine reductase (3DSPHR), EC 1.1.1.102
   3 Dehydrosphinganine + H+ + NADPH => NADP+ + Sphinganine  (cytosol)
   Genes: TSC10

13. Ceramide 1 synthase  24C (CERS124)
   Sphinganine + Tetracosanoyl CoA n C240CoA => Ceramide 1 Sphinganinen C240 + CoA + H+  (cytosol)
   Genes: LAC1 or LAG1

14. Ceramide 1 hydroxylase  24C (CERH124_copy1)
   Ceramide 1 Sphinganinen C240 + H+ + NADPH + O2 => Ceramide 2 Phytosphingosinen C240 + H2O + NADP+  (cytosol)
   Genes: SUR2

15. Ceramide 3 synthase  24C (CERS324)
   Ceramide 2 Phytosphingosinen C240 + H+ + NADPH + O2 => Ceramide 3 Phytosphingosinen C240OH + H2O + NADP+  (cytosol)
   Genes: SCS7

16. Inositol phosphorylceramide synthase  ceramide 3  24C   yeast specific (IPCS324_SC)
   Ceramide 3 Phytosphingosinen C240OH + 0.01 Phosphatidyl 1D myo inositol yeast specific => 0.01 1 2 Diacylglycerol yeast specific + 0.01 Inositol phosphorylceramide ceramide 3 24C yeast specific  (cytosol)
   Genes: AUR1

17. Inositol phosphorylceramide  ceramide 3  24C  phospholipase C (IPC324PLC_SC)
   H2O + 0.01 Inositol phosphorylceramide ceramide 3 24C yeast specific => Ceramide 3 Phytosphingosinen C240OH + H+ + 1D-myo-Inositol 1-phosphate  (cytosol)
   Genes: ISC1

18. Mannose inositol phosphorylceramide synthase  ceramide 3  24C   yeast specific (MIPCS324_SC)
   GDP-D-mannose + 0.01 Inositol phosphorylceramide ceramide 3 24C yeast specific => GDP + H+ + 0.01 Mannose inositol phosphorylceramide ceramide 3 24C yeast specific  (cytosol)
   Genes: (CSG2 and SUR1) or (CSG2 and CSH1)

19. Mannose  inositol P 2 ceramide synthase  ceramide 3  24C   yeast specific (MIP2CS324_SC)
   0.01 Mannose inositol phosphorylceramide ceramide 3 24C yeast specific + 0.01 Phosphatidyl 1D myo inositol yeast specific => 0.01 1 2 Diacylglycerol yeast specific + 0.01 Mannose inositol P 2 ceramide ceramide 3 24C yeast specific  (cytosol)
   Genes: IPT1

20. Mannose  inositol P 2 ceramide  ceramide 3  24C  phospholipase C (MIP2C324PLC_SC)
   H2O + 0.01 Mannose inositol P 2 ceramide ceramide 3 24C yeast specific => Ceramide 3 Phytosphingosinen C240OH + H+ + Mannose inositol P 2  (cytosol)
   Genes: ISC1

21. Mannose inositol phosphorylceramide  ceramide 3  24C  phospholipase C (MIPC324PLC_SC)
   H2O + 0.01 Mannose inositol phosphorylceramide ceramide 3 24C yeast specific => Ceramide 3 Phytosphingosinen C240OH + H+ + Mannose 1D myo Inositol 1 phosphate  (cytosol)
   Genes: ISC1

22. Inositol phosphorylceramide synthase  ceramide 2  24C   yeast specific (IPCS224_SC)
   Ceramide 2 Phytosphingosinen C240 + 0.01 Phosphatidyl 1D myo inositol yeast specific => 0.01 1 2 Diacylglycerol yeast specific + 0.01 Inositol phosphorylceramide ceramide 2 24C yeast specific  (cytosol)
   Genes: AUR1

23. Inositol phosphorylceramide  ceramide 2  24C  phospholipase C (IPC224PLC_SC)
   H2O + 0.01 Inositol phosphorylceramide ceramide 2 24C yeast specific => Ceramide 2 Phytosphingosinen C240 + H+ + 1D-myo-Inositol 1-phosphate  (cytosol)
   Genes: ISC1

24. Mannose inositol phosphorylceramide synthase  ceramide 2  24C   yeast specific (MIPCS224_SC)
   GDP-D-mannose + 0.01 Inositol phosphorylceramide ceramide 2 24C yeast specific => GDP + H+ + 0.01 Mannose inositol phosphorylceramide ceramide 2 24C yeast specific  (cytosol)
   Genes: (CSG2 and SUR1) or (CSG2 and CSH1)

25. Mannose  inositol P 2 ceramide synthase  ceramide 2  26C   yeast specific (MIP2CS224_SC)
   0.01 Mannose inositol phosphorylceramide ceramide 2 24C yeast specific + 0.01 Phosphatidyl 1D myo inositol yeast specific => 0.01 1 2 Diacylglycerol yeast specific + 0.01 Mannose inositol P 2 ceramide ceramide 2 24C yeast specific  (cytosol)
   Genes: IPT1

26. Mannose  inositol P 2 ceramide  ceramide 2  24C  phospholipase C (MIP2C224PLC_SC)
   H2O + 0.01 Mannose inositol P 2 ceramide ceramide 2 24C yeast specific => Ceramide 2 Phytosphingosinen C240 + H+ + Mannose inositol P 2  (cytosol)
   Genes: ISC1

27. Mannose inositol phosphorylceramide  ceramide 2  24C  phospholipase C (MIPC224PLC_SC)
   H2O + 0.01 Mannose inositol phosphorylceramide ceramide 2 24C yeast specific => Ceramide 2 Phytosphingosinen C240 + H+ + Mannose 1D myo Inositol 1 phosphate  (cytosol)
   Genes: ISC1

28. Ceramide 1 hydroxylase  24C (CERH124_copy2)
   Ceramide 1 Sphinganinen C240 + H+ + NADPH + O2 => Ceramide 2 Phytosphingosinen C240 + H2O + NADP+  (cytosol)
   Genes: SCS7

29. Inositol phosphorylceramide synthase  ceramide 1  24C   yeast specific (IPCS124_SC)
   Ceramide 1 Sphinganinen C240 + 0.01 Phosphatidyl 1D myo inositol yeast specific => 0.01 1 2 Diacylglycerol yeast specific + 0.01 Inositol phosphorylceramide ceramide 1 24C yeast specific  (cytosol)
   Genes: AUR1

30. Inositol phosphorylceramide  ceramide 1  24C  phospholipase C (IPC124PLC_SC)
   H2O + 0.01 Inositol phosphorylceramide ceramide 1 24C yeast specific => Ceramide 1 Sphinganinen C240 + H+ + 1D-myo-Inositol 1-phosphate  (cytosol)
   Genes: ISC1

31. Mannose inositiol phophorylceramide synthase  ceramide 1  24C   yeast specific (MIPCS124_SC)
   GDP-D-mannose + 0.01 Inositol phosphorylceramide ceramide 1 24C yeast specific => GDP + H+ + 0.01 Mannose inositol phosphorylceramide ceramide 1 24C yeast specific  (cytosol)
   Genes: (CSG2 and SUR1) or (CSG2 and CSH1)

32. Mannose  inositol P 2 ceramide synthase  ceramide 1  24C   yeast specific (MIP2CS124_SC)
   0.01 Mannose inositol phosphorylceramide ceramide 1 24C yeast specific + 0.01 Phosphatidyl 1D myo inositol yeast specific => 0.01 1 2 Diacylglycerol yeast specific + 0.01 Mannose inositol P 2 ceramide ceramide 1 24C yeast specific  (cytosol)
   Genes: IPT1

33. Mannose  inositol P 2 ceramide  ceramide 1  24C  phospholipase C (MIP2C124PLC_SC)
   H2O + 0.01 Mannose inositol P 2 ceramide ceramide 1 24C yeast specific => Ceramide 1 Sphinganinen C240 + H+ + Mannose inositol P 2  (cytosol)
   Genes: ISC1

34. Mannose inositol phosphorylceramide  ceramide 1  24C  phospholipase C (MIPC124PLC_SC)
   H2O + 0.01 Mannose inositol phosphorylceramide ceramide 1 24C yeast specific => Ceramide 1 Sphinganinen C240 + H+ + Mannose 1D myo Inositol 1 phosphate  (cytosol)
   Genes: ISC1

35. Ceramide 1 synthase  26C (CERS126)
   Hexacosanoyl CoA n C260CoA + Sphinganine => Ceramide 1 Sphinganinen C260 + CoA + H+  (cytosol)
   Genes: LAC1 or LAG1

36. Ceramide 1 hydroxylase  26C (CERH126_copy1)
   Ceramide 1 Sphinganinen C260 + H+ + NADPH + O2 => Ceramide 2 Phytosphingosinen C260 + H2O + NADP+  (cytosol)
   Genes: SUR2

37. Ceramide 3 synthase  26C (CERS326)
   Ceramide 2 Phytosphingosinen C260 + H+ + NADPH + O2 => Ceramide 3 Phytosphingosinen C260OH + H2O + NADP+  (cytosol)
   Genes: SCS7

38. Inositol phosphorylceramide synthase  ceramide 3  26C   yeast specific (IPCS326_SC)
   Ceramide 3 Phytosphingosinen C260OH + 0.01 Phosphatidyl 1D myo inositol yeast specific => 0.01 1 2 Diacylglycerol yeast specific + 0.01 Inositol phosphorylceramide ceramide 3 26C yeast specific  (cytosol)
   Genes: AUR1

39. Inositol phosphorylceramide  ceramide 3  26C  phospholipase C (IPC326PLC_SC)
   H2O + 0.01 Inositol phosphorylceramide ceramide 3 26C yeast specific => Ceramide 3 Phytosphingosinen C260OH + H+ + 1D-myo-Inositol 1-phosphate  (cytosol)
   Genes: ISC1

40. Mannose inositol phosphorylceramide synthase  ceramide 3  26C   yeast specific (MIPCS326_SC)
   GDP-D-mannose + 0.01 Inositol phosphorylceramide ceramide 3 26C yeast specific => GDP + H+ + 0.01 Mannose inositol phosphorylceramide ceramide 3 26C  (cytosol)
   Genes: (CSG2 and SUR1) or (CSG2 and CSH1)

41. Mannose  inositol P 2 ceramide synthase  ceramide 3  26C   yeast specific (MIP2CS326_SC)
   0.01 Mannose inositol phosphorylceramide ceramide 3 26C + 0.01 Phosphatidyl 1D myo inositol yeast specific => 0.01 1 2 Diacylglycerol yeast specific + 0.01 Mannose inositol P 2 ceramide ceramide 3 26C yeast specific  (cytosol)
   Genes: IPT1

42. Mannose  inositol P 2 ceramide  ceramide 3  26C  phospholipase C (MIP2C326PLC_SC)
   H2O + 0.01 Mannose inositol P 2 ceramide ceramide 3 26C yeast specific => Ceramide 3 Phytosphingosinen C260OH + H+ + Mannose inositol P 2  (cytosol)
   Genes: ISC1

43. Mannose inositol phosphorylceramide  ceramide 3  26C  phospholipase C (MIPC326PLC_SC)
   H2O + 0.01 Mannose inositol phosphorylceramide ceramide 3 26C => Ceramide 3 Phytosphingosinen C260OH + H+ + Mannose 1D myo Inositol 1 phosphate  (cytosol)
   Genes: ISC1

44. Inositol phosphoryceramide synthase  ceramide 2  26C   yeast specific (IPCS226_SC)
   Ceramide 2 Phytosphingosinen C260 + 0.01 Phosphatidyl 1D myo inositol yeast specific => 0.01 1 2 Diacylglycerol yeast specific + 0.01 Inositol phosphorylceramide ceramide 2 26C yeast specific  (cytosol)
   Genes: AUR1

45. Inositol phosphorylceramide  ceramide 2  26C  phospholipase C (IPC226PLC_SC)
   H2O + 0.01 Inositol phosphorylceramide ceramide 2 26C yeast specific => Ceramide 2 Phytosphingosinen C260 + H+ + 1D-myo-Inositol 1-phosphate  (cytosol)
   Genes: ISC1

46. Mannose inositol phosphorylceramide synthase  ceramide 2  26C   yeast specific (MIPCS226_SC)
   GDP-D-mannose + 0.01 Inositol phosphorylceramide ceramide 2 26C yeast specific => GDP + H+ + 0.01 Mannose inositol phosphorylceramide ceramide 2 26C yeast specific  (cytosol)
   Genes: (CSG2 and SUR1) or (CSG2 and CSH1)

47. Mannose  inositol P 2 ceramide synthase  ceramide 2  24C   yeast specific (MIP2CS226_SC)
   0.01 Mannose inositol phosphorylceramide ceramide 2 26C yeast specific + 0.01 Phosphatidyl 1D myo inositol yeast specific => 0.01 1 2 Diacylglycerol yeast specific + 0.01 Mannose inositol P 2 ceramide ceramide 2 26C yeast specific  (cytosol)
   Genes: IPT1

48. Mannose  inositol P 2 ceramide  ceramide 2  26C  phospholipase C (MIP2C226PLC_SC)
   H2O + 0.01 Mannose inositol P 2 ceramide ceramide 2 26C yeast specific => Ceramide 2 Phytosphingosinen C260 + H+ + Mannose inositol P 2  (cytosol)
   Genes: ISC1

49. Mannose inositol phosphorylceramide  ceramide 2  26C  phospholipase C (MIPC226PLC_SC)
   H2O + 0.01 Mannose inositol phosphorylceramide ceramide 2 26C yeast specific => Ceramide 2 Phytosphingosinen C260 + H+ + Mannose 1D myo Inositol 1 phosphate  (cytosol)
   Genes: ISC1

50. Ceramide 1 hydroxylase  26C (CERH126_copy2)
   Ceramide 1 Sphinganinen C260 + H+ + NADPH + O2 => Ceramide 2 Phytosphingosinen C260 + H2O + NADP+  (cytosol)
   Genes: SCS7

51. Inositol phosphorylceramide synthase  ceramide 1  26C   yeast specific (IPCS126_SC)
   Ceramide 1 Sphinganinen C260 + 0.01 Phosphatidyl 1D myo inositol yeast specific => 0.01 1 2 Diacylglycerol yeast specific + 0.01 Inositol phosphorylceramide ceramide 1 26C yeast specific  (cytosol)
   Genes: AUR1

52. Inositol phosphorylceramide  ceramide 1  26C  phospholipase C (IPC126PLC_SC)
   H2O + 0.01 Inositol phosphorylceramide ceramide 1 26C yeast specific => Ceramide 1 Sphinganinen C260 + H+ + 1D-myo-Inositol 1-phosphate  (cytosol)
   Genes: ISC1

53. Mannose inositol phosphorylceramide synthase  ceramide 1  26C   yeast specific (MIPCS126_SC)
   GDP-D-mannose + 0.01 Inositol phosphorylceramide ceramide 1 26C yeast specific => GDP + H+ + 0.01 Mannose inositol phosphorylceramide ceramide 1 26C yeast specific  (cytosol)
   Genes: (CSG2 and SUR1) or (CSG2 and CSH1)

54. Mannose  inositol P 2 ceramide synthase  ceramide 1  26C   yeast specific (MIP2CS126_SC)
   0.01 Mannose inositol phosphorylceramide ceramide 1 26C yeast specific + 0.01 Phosphatidyl 1D myo inositol yeast specific => 0.01 1 2 Diacylglycerol yeast specific + 0.01 Mannose inositol P 2 ceramide ceramide 1 26C yeast specific  (cytosol)
   Genes: IPT1

55. Mannose  inositol P 2 ceramide  ceramide 1  26C  phospholipase C (MIP2C126PLC_SC)
   H2O + 0.01 Mannose inositol P 2 ceramide ceramide 1 26C yeast specific => Ceramide 1 Sphinganinen C260 + H+ + Mannose inositol P 2  (cytosol)
   Genes: ISC1

56. Mannose inositol phosphorylceramide  ceramide 1  26C  phospholipase C (MIPC126PLC_SC)
   H2O + 0.01 Mannose inositol phosphorylceramide ceramide 1 26C yeast specific => Ceramide 1 Sphinganinen C260 + H+ + Mannose 1D myo Inositol 1 phosphate  (cytosol)
   Genes: ISC1

57. Phytosphingosine synthesis (PSPHS), EC 1.14.13.169
   H+ + NADPH + O2 + Sphinganine => H2O + NADP+ + Phytosphingosine  (cytosol)
   Genes: SUR2

58. Ceramide 2 synthase  24C (CERS224)
   Phytosphingosine + Tetracosanoyl CoA n C240CoA => Ceramide 2 Phytosphingosinen C240 + CoA + H+  (cytosol)
   Genes: LAC1 or LAG1

59. Ceramide 2 synthase  26C (CERS226)
   Hexacosanoyl CoA n C260CoA + Phytosphingosine => Ceramide 2 Phytosphingosinen C260 + CoA + H+  (cytosol)
   Genes: LAC1 or LAG1

60. Sphingolipid long chain base kinase  phytosphingosine (SLCBK2), EC 2.7.1.91
   ATP + Phytosphingosine => ADP + H+ + Phytosphingosine 1 phosphate  (cytosol)
   Genes: LCB4 or LCB5

61. Phytosphingosine phosphate lyase (PSPHPL), EC 4.1.2.27
   Phytosphingosine 1 phosphate => 2 Hydroxy hexadecanal + Ethanolamine phosphate  (cytosol)
   Genes: DPL1

62. Sphingolipid long chain base kinase  sphinganine (SLCBK1), EC 2.7.1.91
   ATP + Sphinganine => ADP + H+ + Sphinganine 1 phosphate  (cytosol)
   Genes: LCB5 or LCB4

63. Sphinganine phosphate lyase (SPHPL), EC 4.1.2.27
   Sphinganine 1 phosphate => Ethanolamine phosphate + Hexadecanal  (cytosol)
   Genes: DPL1